AGORA2 Anaerotruncus nov ERR2221396: Butanoate metabolism
Organism: Anaerotruncus nov ERR2221396
3 reactions and 2 genes.

1. Acetyl-CoA:acetoacetyl-CoA transferase, reversible, EC 2.8.3.8
   Acetoacetyl-CoA + Acetate <=> Acetoacetate + Acetyl-CoA  (cytosol)
   Genes: unknown gene and ERR2221396.contigs.RAST.CDS.3200

2. Acetyl-CoA:butyrate-CoA transferase, reversible, EC 2.8.3.8
   Acetate + Butanoyl-CoA <=> Acetyl-CoA + Butyrate  (cytosol)
   Genes: ERR2221396.contigs.RAST.CDS.3200 and unknown gene

3. Hydroxymethylglutaryl-CoA lyase, EC 4.1.3.4
   Hydroxymethylglutaryl-CoA => Acetoacetate + Acetyl-CoA  (cytosol)
   Genes: ERR2221396.contigs.RAST.CDS.2992